AGORA 1.03 Ruminococcus gauvreauii DSM 19829: Peptide metabolism
Organism: Ruminococcus gauvreauii DSM 19829
18 reactions and 3 genes.

reaction | equation | compartment | EC | gene rule | PMID
ALAASP1c: Hydrolysis of L-alanyl-L-aspartate | L-alanyl-L-aspartate + H2O <-> L-alanine + L-aspartate(1-) | cytosol | - | g.207264.CDS.1180 or g.207264.CDS.97 or g.207264.CDS.1839 | -
ALAGLN1c: Hydrolysis of L-alanyl-L-glutamine | L-alanyl-L-glutamine + H2O <-> L-alanine + L-glutamine | cytosol | - | g.207264.CDS.1180 or g.207264.CDS.97 or g.207264.CDS.1839 | -
ALAGLU1c: Hydrolysis of L-alanyl-L-glutamate | L-alanyl-L-glutamate + H2O <-> L-alanine + L-glutamate(1-) | cytosol | - | g.207264.CDS.1180 or g.207264.CDS.97 or g.207264.CDS.1839 | -
ALAGLY1c: Hydrolysis of L-alanylglycine | L-alanylglycine + H2O <-> L-alanine + Glycine | cytosol | - | g.207264.CDS.1180 or g.207264.CDS.97 or g.207264.CDS.1839 | -
ALAHIS1c: Hydrolysis of L-alanyl-L-histidine | L-alanyl-L-histidine + H2O <-> L-alanine + L-histidine | cytosol | - | g.207264.CDS.1180 or g.207264.CDS.97 or g.207264.CDS.1839 | -
ALALEU1c: Hydrolysis of L-alanyl-L-leucine | L-alanyl-L-leucine + H2O <-> L-alanine + L-leucine | cytosol | - | g.207264.CDS.1180 or g.207264.CDS.97 or g.207264.CDS.1839 | -
ALATHR1c: Hydrolysis of L-alanyl-L-threonine | L-alanyl-L-threonine + H2O <-> L-alanine + L-threonine | cytosol | - | g.207264.CDS.1180 or g.207264.CDS.97 or g.207264.CDS.1839 | -
METALA1c: Hydrolysis of L-methionyl-L-alanine | H2O + L-methionyl-L-alanine <-> L-alanine + L-methionine | cytosol | - | g.207264.CDS.1180 or g.207264.CDS.97 or g.207264.CDS.1839 | -
GLYMET1c: Hydrolysis of Glycyl-L-methionine | Glycyl-L-methionine + H2O <-> Glycine + L-methionine | cytosol | - | g.207264.CDS.1180 or g.207264.CDS.97 or g.207264.CDS.1839 | -
GLYASN1c: Hydrolysis of Glycyl-L-asparagine | Glycyl-L-asparagine + H2O <-> L-asparagine + Glycine | cytosol | - | g.207264.CDS.1180 or g.207264.CDS.97 or g.207264.CDS.1839 | -
GLYASP1c: Hydrolysis of Glycyl-L-aspartate | Glycyl-L-aspartate + H2O <-> L-aspartate(1-) + Glycine | cytosol | - | g.207264.CDS.1180 or g.207264.CDS.97 or g.207264.CDS.1839 | -
GLYGLN1c: Hydrolysis of Glycyl-L-glutamine | Glycyl-L-glutamine + H2O <-> L-glutamine + Glycine | cytosol | - | g.207264.CDS.1180 or g.207264.CDS.97 or g.207264.CDS.1839 | -
GLYGLU1c: Hydrolysis of Glycyl-L-glutamate | Glycyl-L-glutamate + H2O <-> L-glutamate(1-) + Glycine | cytosol | - | g.207264.CDS.1180 or g.207264.CDS.97 or g.207264.CDS.1839 | -
GLYLEUHYDROc: Hydrolysis of Glycylleucine | Glycylleucine + H2O <-> Glycine + L-leucine | cytosol | 3.4.11.2 | g.207264.CDS.1180 or g.207264.CDS.97 or g.207264.CDS.1839 | -
GLYPHEHYc: Hydrolysis of Glycylphenylalanine | Glycylphenylalanine + H2O <-> Glycine + L-phenylalanine | cytosol | 3.4.11.2, 3.4.13 | g.207264.CDS.1180 or g.207264.CDS.97 or g.207264.CDS.1839 | -
GLYPROPRO1c: Hydrolysis of Prolylglycine | Glycylproline + H2O <-> Glycine + L-proline | cytosol | 3.4.13.18 | g.207264.CDS.1180 or g.207264.CDS.97 or g.207264.CDS.1839 | -
GLYTYR1c: Hydrolysis of Glycyl-L-tyrosine | Glycyl-L-tyrosine + H2O <-> Glycine + L-tyrosine | cytosol | - | g.207264.CDS.1180 or g.207264.CDS.97 or g.207264.CDS.1839 | -
AMPTASEGC: Gly-Cys aminopeptidase | Gly-Cys + H2O -> L-cysteine + Glycine | cytosol | - | g.207264.CDS.1180 or g.207264.CDS.97 or g.207264.CDS.1839 | -

Genes: g.207264.CDS.1180, g.207264.CDS.97, g.207264.CDS.1839